TRUNC_070 (petemeng/metagenomics-best-practices): hypotaurine degradation
Organism: an organism or community that the file does not name
23 reactions and 1 gene.

1. 2,5-dioxopentanoate:NADP+ 5-oxidoreductase, EC 1.2.1.3
   H2O + NADP + 2,5-Dioxopentanoate ⇌ 2 H+ + NADPH + 2-Oxoglutarate  (cytosol)
   Genes: TRUNC_070__k141_48685_4

2. Acetaldehyde:NAD+ oxidoreductase, EC 1.2.1.3
   H2O + NAD + Acetaldehyde → 2 H+ + NADH + Acetate  (cytosol)
   Genes: TRUNC_070__k141_48685_4

3. 3-aminopropanal:NAD+ oxidoreductase, EC 1.2.1.3
   2 H+ + NADH + beta-Alanine ⇌ H2O + NAD + 3-Aminopropanal  (cytosol)
   Genes: TRUNC_070__k141_48685_4

4. D-Glyceraldehyde:NAD+ oxidoreductase, EC 1.2.1.3
   H2O + NAD + D-Glyceraldehyde → 2 H+ + NADH + Glycerate  (cytosol)
   Genes: TRUNC_070__k141_48685_4

5. 4-Aminobutyraldehyde:NAD+ oxidoreductase, EC 1.2.1.3
   H2O + NADP + 4-Aminobutanal → 2 H+ + NADPH + GABA  (cytosol)
   Genes: TRUNC_070__k141_48685_4

6. 4-aminobutanal:NAD+ 1-oxidoreductase, EC 1.2.1.3
   H2O + NAD + 4-Aminobutanal → 2 H+ + NADH + GABA  (cytosol)
   Genes: TRUNC_070__k141_48685_4

7. Indole-3-acetaldehyde:NAD+ oxidoreductase, EC 1.2.1.3
   H2O + NAD + Indoleacetaldehyde ⇌ 2 H+ + NADH + Indoleacetate  (cytosol)
   Genes: TRUNC_070__k141_48685_4

8. 2-Propyn-1-al:NAD+ oxidoreductase, EC 1.2.1.3
   H2O + NAD + 2-Propyn-1-al ⇌ 2 H+ + NADH + Propynoate  (cytosol)
   Genes: TRUNC_070__k141_48685_4

9. D-Glucuronolactone:NAD+ oxidoreductase, EC 1.2.1.3
   2 H2O + NAD + Glucurone → 3 H+ + NADH + D-Glucarate  (cytosol)
   Genes: TRUNC_070__k141_48685_4

10. 4-Trimethylammoniobutanal:NAD+ 1-oxidoreductase, EC 1.2.1.3
   H2O + NAD + 4-Trimethylammoniobutanal ⇌ 2 H+ + NADH + gamma-butyrobetaine  (cytosol)
   Genes: TRUNC_070__k141_48685_4

11. 3,4-Dihydroxyphenylacetaldehyde:NAD+ oxidoreductase, EC 1.2.1.3
   H2O + NAD + Protocatechuatealdehyde ⇌ 2 H+ + NADH + Homoprotocatechuate  (cytosol)
   Genes: TRUNC_070__k141_48685_4

12. (S)-Methylmalonate semialdehyde:NAD+ oxidoreductase, EC 1.2.1.3
   H2O + NAD + 3-Oxo-2-methylpropanoate ⇌ 2 H+ + NADH + Methylmalonate  (cytosol)
   Genes: TRUNC_070__k141_48685_4

13. Imidazole acetaldehyde:NAD+ oxidoreductase, EC 1.2.1.3
   H2O + NAD + Imidazole acetaldehyde ⇌ 2 H+ + NADH + 4-Imidazoleacetate  (cytosol)
   Genes: TRUNC_070__k141_48685_4

14. 3alpha,7alpha-Dihydroxy-5beta-cholestan-26-al:NAD+ oxidoreductase, EC 1.2.1.3
   H2O + NAD + 3alpha,7alpha-Dihydroxy-5beta-cholestan-26-al ⇌ 2 H+ + NADH + 3alpha,7alpha-Dihydroxy-5beta-cholestanate  (cytosol)
   Genes: TRUNC_070__k141_48685_4

15. 3,4-Dihydroxymandelaldehyde:NAD+ oxidoreductase, EC 1.2.1.3
   H2O + NAD + 3,4-Dihydroxymandelaldehyde ⇌ 2 H+ + NADH + Dihydroxymandelic acid  (cytosol)
   Genes: TRUNC_070__k141_48685_4

16. 3-Methoxy-4-hydroxyphenylglycolaldehyde:NAD+ oxidoreductase, EC 1.2.1.3
   H2O + NAD + 3-Methoxy-4-hydroxyphenylglycolaldehyde ⇌ 2 H+ + NADH + Vanillylmandelic acid  (cytosol)
   Genes: TRUNC_070__k141_48685_4

17. 5-Hydroxyindoleacetaldehyde:NAD+ oxidoreductase, EC 1.2.1.3
   H2O + NAD + 5-Hydroxyindoleacetaldehyde ⇌ 2 H+ + NADH + 5-Hydroxyindoleacetate  (cytosol)
   Genes: TRUNC_070__k141_48685_4

18. N4-Acetylaminobutanal:NAD+ oxidoreductase, EC 1.2.1.3
   H2O + NAD + N4-Acetylaminobutanal ⇌ 2 H+ + NADH + 4-Acetamidobutanoate  (cytosol)
   Genes: TRUNC_070__k141_48685_4

19. Chloroacetaldehyde:NAD+ oxidoreductase, EC 1.2.1.4
   H2O + NAD + 2-Chloroethanal ⇌ 2 H+ + NADH + Chloroacetic acid  (cytosol)
   Genes: TRUNC_070__k141_48685_4

20. Aldehyde:NAD+ oxidoreductase, EC 1.2.1.3
   H2O + NAD + Perillaldehyde ⇌ 2 H+ + NADH + Perillic acid  (cytosol)
   Genes: TRUNC_070__k141_48685_4

21. 1-octanal dehydrogenase (NAD+), EC 1.2.1.3
   H2O + NAD + octanal ⇌ 2 H+ + NADH + octanoate  (cytosol)
   Genes: TRUNC_070__k141_48685_4

22. fatty aldehyde dehydrogenase, EC 1.2.1.3
   H2O + NAD + 1-Octanal ⇌ 2 H+ + NADH + octanoate  (cytosol)
   Genes: TRUNC_070__k141_48685_4

23. 3-Butyn-1-al:NAD+ oxidoreductase, EC 1.2.1.3
   H2O + NAD + 3-Butyn-1-al ⇌ 2 H+ + NADH + 3-Butynoate  (cytosol)
   Genes: TRUNC_070__k141_48685_4